One subsystem of Path2Models BMID000000140727, a genome-scale metabolic model of Aminobacterium colombiense (strain DSM 12261 / ALA-1): 5 reactions and 4 genes.
The model assigns no subsystems; reactions are grouped by the KEGG pathway of their KEGG reaction, so a group may be only a fragment of its pathway. Arrows are two-way because the pipeline did not curate directions.

1. D-glyceraldehyde-3-phosphate aldose-ketose-isomerase, EC 5.3.1.1
   glycerone phosphate ⇌ D-glyceraldehyde 3-phosphate  (intracellular)
   Genes: tpiA or MetaCyc_GHQ0_872_MONOMER

2. 1D-myo-Inositol 4-phosphate phosphohydrolase, EC 3.1.3.25
   H2O + 1D-myo-inositol 4-phosphate(2-) ⇌ myo-inositol + phosphate  (intracellular)
   Genes: AMICO_RS00180

3. 1D-myo-Inositol 3-phosphate phosphohydrolase, EC 3.1.3.25
   H2O + 1D-myo-inositol 3-phosphate(2-) ⇌ myo-inositol + phosphate  (intracellular)
   Genes: AMICO_RS00180 or MetaCyc_GHQ0_37_MONOMER

4. 1D-myo-Inositol 1-phosphate phosphohydrolase, EC 3.1.3.25
   H2O + 1D-myo-inositol 1-phosphate(2-) ⇌ myo-inositol + phosphate  (intracellular)
   Genes: AMICO_RS00180 or MetaCyc_GHQ0_37_MONOMER

5. 1D-myo-inositol-3-phosphate lyase (isomerizing), EC 5.5.1.4
   beta-D-glucose 6-phosphate(2-) ⇌ 1D-myo-inositol 3-phosphate(2-)  (intracellular)

Genes: tpiA, MetaCyc_GHQ0_872_MONOMER, AMICO_RS00180, MetaCyc_GHQ0_37_MONOMER

Subsystem: Inositol phosphate metabolism